# Glutathione metabolism - Chlamydia trachomatis L2b/8200/07
KEGG pathway ctlq00480
Organism: Chlamydia trachomatis L2b/8200/07 (Prokaryotes > Bacteria > Chlamydiota > Chlamydia)
Projected from a reference pathway through KEGG orthologs, so not all of it need apply to this organism.
Class: Metabolism > Metabolism of other amino acids

Reactions
  Cys-Gly => Glycine + L-Cysteine. Cys-Gly + H2O <=> L-Cysteine + Glycine (R00899, EC 3.4.11.1). Catalysed by leucyl aminopeptidase: L2B8200_00047.
  R-S-Cysteinylglycine => S-Substituted L-cysteine + Glycine. R-S-Cysteinylglycine + H2O <=> S-Substituted L-cysteine + Glycine (R04951, EC 3.4.11.1). Catalysed by leucyl aminopeptidase: L2B8200_00047.
  NADP+ => NADPH. 6-Phospho-D-gluconate + NADP+ <=> D-Ribulose 5-phosphate + CO2 + NADPH + H+ (R01528, EC 1.1.1.44). Catalysed by 6-phosphogluconate dehydrogenase: L2B8200_00066.
  NADP+ => NADPH. beta-D-Glucose 6-phosphate + NADP+ <=> D-Glucono-1,5-lactone 6-phosphate + NADPH + H+ (R02736, EC 1.1.1.363, 1.1.1.49). Catalysed by glucose-6-phosphate 1-dehydrogenase: L2B8200_00186.
